Phospholipid Biosynthesis CL(14:0/16:0/14:0/16:0) (SMP0579248)

Organism: Acinetobacter johnsonii SH046
Category: Metabolite Pathway / Metabolic
Propagated by homology from SMP0001048

Summary:
Phospholipids are membrane components in E. coli. The major phospholipids of E. coli are phosphatidylethanolamine, phosphatidylglycerol, and cardiolipin. All phospholipids contain sn-glycerol-3-phosphate esterified with fatty acids at the sn-1 and sn-2 positions. The reaction starts from a glycerone phosphate (dihydroxyacetone phosphate) produced in glycolysis. The glycerone phosphate is transformed into an sn-glycerol 3-phosphate (glycerol 3 phosphate) by NADPH-driven glycerol-3-phosphate dehydrogenase. sn-Glycerol 3-phosphate is transformed to a 1-acyl-sn-glycerol 3-phosphate (lysophosphatidic acid). This can be achieved by an sn-glycerol-3-phosphate acyltransferase that interacts either with a long-chain acyl-CoA or with an acyl-[acp]. The 1-acyl-sn-glycerol 3-phosphate is transformed into a 1,2-diacyl-sn-glycerol 3-phosphate (phosphatidic acid) through a 1-acylglycerol-3-phosphate O-acyltransferase. This compound is then converted into a CPD-diacylglycerol through a CTP phosphatidate cytididyltransferase. CPD-diacylglycerol can be transformed either into an L-1-phosphatidylserine or an L-1-phosphatidylglycerol-phosphate through a phosphatidylserine synthase or a phosphatidylglycerophosphate synthase, respectively. The L-1-phosphatidylserine transforms into L-1-phosphatidylethanolamine through a phosphatidylserine decarboxylase. On the other hand, L-1-phosphatidylglycerol-phosphate gets transformed into an L-1-phosphatidyl-glycerol through a phosphatidylglycerophosphatase. These 2 products combine to produce a cardiolipin and an ethanolamine. The L-1 phosphatidyl-glycerol can also interact with cardiolipin synthase resulting in a glycerol and a cardiolipin.

Proteins:
Glycerol-3-phosphate dehydrogenase [NAD(P)+]; Glycerol-3-phosphate acyltransferase; Phosphatidate cytidylyltransferase; Phosphatidylserine decarboxylase proenzyme; CDP-diacylglycerol--glycerol-3-phosphate 3-phosphatidyltransferase; Phosphatidylglycerophosphatase A; Pyruvate dehydrogenase

Genes in the diagram:
gpsA, plsB, HMPREF0016_02811, cdsA, HMPREF0016_01005, psd, pgsA, HMPREF0016_01163, pgpA, HMPREF0016_00149

Metabolites:
acyl-[acp] ; a holo-[acyl-carrier protein]; Carbon dioxide; CDP-DG(14:0/16:0); CL(14:0/16:0/14:0/16:0); Coenzyme A; Cytidine monophosphate; Cytidine triphosphate; Dihydroxyacetone phosphate; diphosphate; Ethanolamine; Glycerol; Glycerol 3-phosphate; Hydrogen Ion; L-Serine; LysoPA(14:0/0:0); NADP; NADPH; PA(14:0/16:0); PE(14:0/16:0); PG(14:0/16:0); PGP(14:0/16:0); Phosphate; Protein; PS(14:0/16:0); Pyrophosphate; Tetradecanoyl-CoA ; Water

Reactions among these elements:
1. acyl-[acp]  + Glycerol 3-phosphate => a holo-[acyl-carrier protein] + LysoPA(14:0/0:0); catalysed by glycerol-3-phosphate acyltransferase
2. PA(14:0/16:0) + Hydrogen Ion + Cytidine triphosphate => Pyrophosphate + CDP-DG(14:0/16:0); catalysed by Phosphatidate cytidylyltransferase
3. CDP-DG(14:0/16:0) + Glycerol 3-phosphate => PGP(14:0/16:0) + Hydrogen Ion + Cytidine monophosphate; catalysed by CDP-diacylglycerol--glycerol-3-phosphate 3-phosphatidyltransferase
4. Tetradecanoyl-CoA  + Glycerol 3-phosphate => Coenzyme A + LysoPA(14:0/0:0); catalysed by Glycerol-3-phosphate acyltransferase, glycerol-3-phosphate acyltransferase